ChargeInt (egreen18/LrGG_GEM): Murein Recycling
Organism: an organism or community that the file does not name
6 reactions and 5 genes.
The model file names no subsystems; reactions are grouped by the subsystem or pathway that their identifiers have in BiGG, VMH, KEGG or MetaCyc, so a group may be only a fragment of its pathway.

- H2O + Two disacharide linked murein units, tetrapeptide corsslinked tetrapeptide (A2pm->D-ala) (middle of chain) -> Two linked disacharide tetrapeptide murein units (uncrosslinked, middle of chain) in the periplasm. Murein D,D-endopeptidase (murein4px4p) (periplasm), no gene assigned. MetaNetX (MNX) Equation: MNXR69423
- Two linked disacharide tetrapeptide and tripeptide murein units (uncrosslinked, middle of chain) -> N-Acetyl-D-glucosamine(anhydrous)N-Acetylmuramyl-tripeptide + N-Acetyl-D-glucosamine(anhydrous)N-Acetylmuramyl-tetrapeptide in the periplasm. Murein lytic transglycosylase (murein4p3p) (periplasm), no gene assigned. MetaNetX (MNX) Equation: MNXR69465
- H2O + N-Acetyl-D-glucosamine(anhydrous)N-Acetylmuramyl-tripeptide -> L-alanine-D-glutamate-meso-2,6-diaminoheptanedioate + N-Acetyl-D-glucosamine(anhydrous)N-Acetylmuramic acid in the periplasm. N-Acetyl-D-glucosamine(anhydrous)N-Acetylmuramyl-tripeptide amidase (periplasm), no gene assigned. MetaNetX (MNX) Equation: MNXR68303
- ATP [cytosol] + H2O [cytosol] + L-alanine-D-glutamate-meso-2,6-diaminoheptanedioate [periplasm] -> ADP [cytosol] + Phosphate [cytosol] + H+ [cytosol] + L-alanine-D-glutamate-meso-2,6-diaminoheptanedioate [cytosol]. Tripeptide (LalaDgluMdap) transport via ABC system (periplasm), encoded by (lcl_NC_013198_1_prot_WP_005684356_1_1618 and lcl_NC_013198_1_prot_WP_005684358_1_1620 and lcl_NC_013198_1_prot_WP_005692769_1_2015) or (lcl_NC_013198_1_prot_WP_005684356_1_1618 and lcl_NC_013198_1_prot_WP_005692769_1_2015 and lcl_NC_013198_1_prot_WP_014570194_1_2729) or (lcl_NC_013198_1_prot_WP_005684358_1_1620 and lcl_NC_013198_1_prot_WP_005692769_1_2015 and lcl_NC_013198_1_prot_WP_014570194_1_2729) or (lcl_NC_013198_1_prot_WP_005684356_1_1618 and lcl_NC_013198_1_prot_WP_005684358_1_1620 and lcl_NC_013198_1_prot_WP_005692769_1_2015 and lcl_NC_013198_1_prot_WP_014570194_1_2729) or (lcl_NC_013198_1_prot_WP_005684356_1_1618 and lcl_NC_013198_1_prot_WP_005685982_1_1899 and lcl_NC_013198_1_prot_WP_005692769_1_2015 and lcl_NC_013198_1_prot_WP_014570194_1_2729). MetaNetX (MNX) Equation: MNXR68200
- ATP + L-alanine-D-glutamate-meso-2,6-diaminoheptanedioate + UDP-N-acetylmuramate -> ADP + Phosphate + H+ + UDP-N-acetylmuramoyl-L-alanyl-D-gamma-glutamyl-meso-2,6-diaminopimelate in the cytosol. UDP-N-acetylmuramate:L-alanyl-gamma-D-glutamyl-meso-diaminopimelate ligase, no gene assigned. MetaNetX (MNX) Equation: MNXR70050
- H2O + N-Acetyl-D-glucosamine(anhydrous)N-Acetylmuramyl-tetrapeptide -> L-alanine-D-glutamate-meso-2,6-diaminoheptanedioate-D-alanine + N-Acetyl-D-glucosamine(anhydrous)N-Acetylmuramic acid in the periplasm. N-Acetyl-D-glucosamine(anhydrous)N-Acetylmuramyl-tetrapeptide amidase (periplasm), no gene assigned. MetaNetX (MNX) Equation: MNXR68306

Genes: lcl_NC_013198_1_prot_WP_005684356_1_1618, lcl_NC_013198_1_prot_WP_005684358_1_1620, lcl_NC_013198_1_prot_WP_005692769_1_2015, lcl_NC_013198_1_prot_WP_014570194_1_2729, lcl_NC_013198_1_prot_WP_005685982_1_1899